reference_database_400 (csiro/PLUM): Nitrogen metabolism
Organism: Pseudomonas aeruginosa PAO1
3 reactions and 2 genes.
The model file names no subsystems; reactions are grouped by the subsystem or pathway that their identifiers have in BiGG, VMH, KEGG or MetaCyc, so a group may be only a fragment of its pathway.

reaction | equation | compartment | EC | gene rule | PMID
allantoinase | Allantoin + H2O => Allantoate + H+ | cytosol | 3.5.2.5 | - | -
Cyanate aminohydrolase | Cyanate + Bicarbonate + 3 H+ => 2 CO2 + Ammonium | cytosol | 4.2.1.104 | cynS [PA2052] | -
Ureidoglycolate hydrolase | (-)-Ureidoglycolate + H2O + 2 H+ => CO2 + Glyoxylate + 2 Ammonium | cytosol | 3.5.1.116, 3.5.3.19 | PA1514 | -